One subsystem of KBase model GCF_000175215.2, a genome-scale metabolic model of Asticcacaulis excentricus CB 48: 6 reactions and 13 genes.
The model file names no subsystems; reactions are grouped by the subsystem or pathway that their identifiers have in BiGG, VMH, KEGG or MetaCyc, so a group may be only a fragment of its pathway.

reaction | equation | compartment | EC | gene rule | PMID
gamma-L-Glutamyl-L-cysteine:glycine ligase (ADP-forming) | ATP + Glycine + gamma-Glutamylcysteine -> ADP + Phosphate + GSH + H+ | cytosol | 6.3.2.3 | ASTEX_RS00205 | -
Glutathione:hydrogen-peroxide oxidoreductase | H2O2 + 2 GSH -> 2 H2O + Oxidized glutathione | cytosol | 1.11.1.9 | ASTEX_RS15355 | -
glutathione:NADP+ oxidoreductase | NADP + 2 GSH <-> NADPH + H+ + Oxidized glutathione | cytosol | 1.6.4.2, 1.8.1.7 | ASTEX_RS07520 | -
glutathione gamma-glutamylaminopeptidase | H2O + GSH <-> L-Glutamate + Cys-Gly | cytosol | 2.3.2.2, 3.4.19.13 | ASTEX_RS08085 and ASTEX_RS12490 and ASTEX_RS08045 | -
L-Glutamate:L-cysteine gamma-ligase (ADP-forming) | ATP + L-Glutamate + L-Cysteine -> ADP + Phosphate + H+ + gamma-Glutamylcysteine | cytosol | 6.3.2.2 | ASTEX_RS12925 | -
L-cysteinylglycine dipeptidase | H2O + Cys-Gly <-> Glycine + L-Cysteine | cytosol | 3.4.11.1, 3.4.11.2, 3.4.11.23 | ASTEX_RS15180 or ASTEX_RS15030 or ASTEX_RS09720 or (ASTEX_RS16385 and ASTEX_RS04545) or ASTEX_RS02140 or (ASTEX_RS16385 and ASTEX_RS04545) | -

Subsystem: Glutathione metabolism